Lactocaseibacillus rhamnosus GG ATCC53103 (LGG) (RLChang-Lab/iGR413-LGG): Folate Metabolism
Organism: an organism or community that the file does not name
16 reactions and 9 genes.

- ATP + 5-Formyltetrahydrofolate -> ADP + Phosphate + 5,10-Methenyltetrahydrofolate in the cytosol. 5 formyltetrahydrofolate cyclo ligase, encoded by A0A7S7JG41.
- H2O + 5,10-Methenyltetrahydrofolate <-> H+ + 10-Formyltetrahydrofolate in the cytosol. Methenyltetrahydrofolate cyclohydrolase (EC 1.5.1.15, 3.5.4.9), encoded by A0A7S7FPK2.
- NADPH + Folate -> NADP+ + 7,8-Dihydrofolate in the cytosol. Dihydrofolate:NADP+ oxidoreductase One carbon pool by folate / Folate biosynthesis EC:1.5.1.3, encoded by A0A809MX68.
- ATP + Formate + 5,6,7,8-Tetrahydrofolate -> ADP + Phosphate + 10-Formyltetrahydrofolate in the cytosol. Formate tetrahydrofolate ligase (EC 6.3.4.3), encoded by A0A7S7FP82.
- NAD+ + Glycine + 5,6,7,8-Tetrahydrofolate -> NADH + CO2 + Ammonium + 5,10-Methylenetetrahydrofolate in the cytosol. Glycine cleavage system (EC 1.4.4.2, 1.8.1.4, 2.1.2.10), encoded by A0A7S7FLX1 or A0A7S7FLT8.
- NADP+ + 5,10-Methylenetetrahydrofolate -> NADPH + 5,10-Methenyltetrahydrofolate in the cytosol. Methylenetetrahydrofolate dehydrogenase (NADP) (EC 1.5.1.5), encoded by A0A7S7FPK2.
- NADH + 2 H+ + 5,10-Methylenetetrahydrofolate <-> NAD+ + 5-Methyltetrahydrofolate in the cytosol. 5,10-methylenetetrahydrofolate reductase (NADH) (EC 1.5.1.20), encoded by A0A7S7FNN4.
- L-Homocysteine + 5 Methyltetrahydropteroyltri L glutamate C25H36N8O12 -> L-Methionine + Tetrahydropteroyltri L glutamate C24H34N8O12 in the cytosol. 5-methyltetrahydropteroyltriglutamate---homocysteine S-methyltransferase (EC 2.1.1.14), encoded by A0A7S7FMP5.
- Tetrahydropteroyltri L glutamate C24H34N8O12 <-> L-Glutamate + H+ + Tetrahydropteroyldi L glutamate in the cytosol. folate glutamylation 4, no gene assigned.
- L-Glutamine + 3 H+ + Tetrahydropteroyldi L glutamate <-> 3 H2O + 2 Ammonium + L-Glutamate + Tetrahydropteroylmono L glutamate in the cytosol. folate glutamylation 5, no gene assigned.
- 3 H2O + L-Glutamine + Tetrahydropteroylmono L glutamate <-> L-Glutamate + H+ + 5,6,7,8-Tetrahydrofolate in the cytosol. folate glutamylation 6, no gene assigned.
- ATP + L-Glutamate + Tetrahydrofolyl Glu 2 <-> ADP + Phosphate + THF-polyglutamate in the cytosol. ATP + THF-polyglutamate(n) + L-Glutamate <=> ADP + Orthophosphate + THF-polyglutamate(n+1) (EC 6.3.2.17), encoded by A0A809MZN0.
- ATP + L-Glutamate + 5,6,7,8-Tetrahydrofolate -> ADP + Phosphate + H+ + Tetrahydrofolyl Glu 2 in the cytosol. Tetrahydrofolate:L-glutamate gamma-ligase (ADP-forming) (EC 6.3.2.17), encoded by A0A809MZN0.
- L-Glutamate + 5,6,7,8-Tetrahydrofolate <-> 5 Methyltetrahydropteroylmono L glutamate in the cytosol. folate glutamylation 1, no gene assigned.
- L-Glutamate + 5 Methyltetrahydropteroylmono L glutamate <-> 5 Methyltetrahydropteroyldi L glutamate in the cytosol. folate glutamylation 2, no gene assigned.
- 3 O2 + H+ + 5 Methyltetrahydropteroyldi L glutamate <-> 4 CO2 + Ammonium + 5 Methyltetrahydropteroyltri L glutamate C25H36N8O12 in the cytosol. folate glutamylation 3, no gene assigned.